One subsystem of Path2Models BMID000000140369, a genome-scale metabolic model of Photobacterium profundum SS9: 9 reactions and 10 genes.
The model assigns no subsystems; reactions are grouped by the KEGG pathway of their KEGG reaction, so a group may be only a fragment of its pathway. Arrows are two-way because the pipeline did not curate directions.

- H2O + crotonoyl-CoA(4-) ⇌ (S)-3-hydroxybutanoyl-CoA(4-) in the intracellular. (S)-3-Hydroxybutanoyl-CoA hydro-lyase (EC 4.2.1.-, 4.2.1.116, 4.2.1.17, 4.2.1.55), encoded by PBPRA0064 or PBPRA0962.
- H(+) + NADH(2-) + acetoacetyl-CoA(4-) ⇌ (S)-3-hydroxybutanoyl-CoA(4-) + NAD(+) in the intracellular. (S)-3-Hydroxybutanoyl-CoA:NAD+ oxidoreductase (EC 1.1.1.157, 1.1.1.211, 1.1.1.35), encoded by PBPRA0064 or PBPRA0962.
- CoA + 2-oxoadipate(2-) + NAD(+) ⇌ NADH(2-) + CO(2) + glutaryl-CoA(5-) in the intracellular. 2-oxoadipate dehydrogenase complex (EC 1.2.1.52, 1.2.4.2, 1.8.1.4, 2.3.1.61), encoded by PBPRA1048.
- H2O + indole-3-acetaldehyde + NAD(+) ⇌ 2 H(+) + NADH(2-) + indole-3-acetate in the intracellular. Indole-3-acetaldehyde:NAD+ oxidoreductase (EC 1.2.1.3), encoded by PBPRB0309.
- 2 H(+) + NADH(2-) + (5-hydroxyindol-3-yl)acetate ⇌ (5-hydroxyindol-3-yl)acetaldehyde + H2O + NAD(+) in the intracellular. 5-Hydroxyindoleacetaldehyde:NAD+ oxidoreductase (EC 1.2.1.3), encoded by PBPRB0309.
- H(+) + (5-hydroxyindol-3-yl)acetate + hydrogen peroxide ⇌ (5-hydroxyindol-3-yl)acetaldehyde + H2O + dioxygen in the intracellular. 5-hydroxyindoleacetaldehyde:oxygen oxidoreductase (EC 1.2.3.1), encoded by PBPRB0309.
- 2 H(+) + 2 hydrogen peroxide + 2 superoxide + Cinnavalininate ⇌ 2 3-hydroxyanthranilate + 4 dioxygen in the intracellular. R02670 (EC 1.11.1.21, 1.11.1.6), encoded by PBPRB0286.
- CoA + acetoacetyl-CoA(4-) ⇌ 2 acetyl-CoA(4-) in the intracellular. Acetyl-CoA:acetyl-CoA C-acetyltransferase (EC 2.3.1.16, 2.3.1.9), encoded by PBPRB1112 or PBPRB1840.
- H2O + L-tryptophan zwitterion ⇌ NH4(+) + pyruvate + indole in the intracellular. L-tryptophan indole-lyase (deaminating; pyruvate-forming) (EC 4.1.99.1), encoded by PBPRA1344 or PBPRA2532 or PBPRB0382.

Subsystem: Tryptophan metabolism